KBase model GCF_000195315.1: Histidine metabolism
Organism: Coriobacterium glomerans PW2
9 reactions.
The model file names no subsystems; reactions are grouped by the subsystem or pathway that their identifiers have in BiGG, VMH, KEGG or MetaCyc, so a group may be only a fragment of its pathway.

reaction | equation | compartment | EC | gene rule | PMID
rxn00789_c0: 1-(5-phospho-D-ribosyl)-ATP:diphosphate phospho-alpha-D-ribosyl-transferase | ATP + PRPP → PPi + H+ + Phosphoribosyl-ATP | cytosol | 2.4.2.17 | - | -
rxn02834_c0: Phosphoribosyl-ATP pyrophosphohydrolase | H2O + Phosphoribosyl-ATP → PPi + 2 H+ + Phosphoribosyl-AMP | cytosol | 3.6.1.31 | - | -
rxn02835_c0: 1-(5-phospho-D-ribosyl)-AMP 1,6-hydrolase | H2O + Phosphoribosyl-AMP → phosphoribosylformiminoaicar-phosphate | cytosol | 3.5.4.19 | - | -
rxn03175_c0: N-(5'-Phospho-D-ribosylformimino)-5-amino-1- (5''-phospho-D-ribosyl)-4-imidazolecarboxamide ketol-isomerase | H+ + phosphoribosylformiminoaicar-phosphate → phosphoribulosylformimino-AICAR-phosphate | cytosol | 5.3.1.16 | - | -
rxn03135_c0: Imidazole-glycerol-3-phosphate synthase | L-Glutamine + phosphoribulosylformimino-AICAR-phosphate → L-Glutamate + 2 H+ + D-erythro-imidazol-glycerol-phosphate + AICAR | cytosol | 2.4.2.-, 4.1.3.-, 4.3.2.10 | - | -
rxn02320_c0: 5-Amino-2-oxopentanoate:2-oxoglutarate aminotransferase | L-Glutamate + imidazole acetol-phosphate → 2-Oxoglutarate + L-histidinol-phosphate | cytosol | 2.6.1.9 | - | -
rxn02160_c0: L-Histidinol-phosphate phosphohydrolase | H2O + L-histidinol-phosphate → Phosphate + L-Histidinol | cytosol | 3.1.3.15 | - | -
rxn00859_c0: L-Histidinol:NAD+ oxidoreductase | H2O + 2 NAD + L-Histidinol → 2 NADH + 3 H+ + L-Histidine | cytosol | 1.1.1.23 | - | -
rxn02473_c0: D-erythro-1-(Imidazol-4-yl)glycerol 3-phosphate hydro-lyase | D-erythro-imidazol-glycerol-phosphate → H2O + imidazole acetol-phosphate | cytosol | 4.2.1.19 | - | -